L-phenylalanine degradation VI (Stickland reaction) in an organism or community that the file does not name
Subsystem of AOryzifermentans (Anna-cell/mimeco), a genome-scale metabolic model of an organism or community that the file does not name. It holds 3 reactions and 3 genes.

1. L-Tryptophan:2-oxoglutarate aminotransferase (rxn00483_c0), EC 2.6.1.1, 2.6.1.57, 2.6.1.27
   2-Oxoglutarate + L-Tryptophan <-> L-Glutamate + Indolepyruvate  (cytosol)
   Genes: WP_089179365.1 or WP_089179366.1
   KEGG R00684; MetaNetX MNXR104947

2. L-Phenylalanine:2-oxoglutarate aminotransferase (rxn00493_c0), EC 2.6.1.1, 2.6.1.57, 2.6.1.27
   2-Oxoglutarate + L-Phenylalanine <-> L-Glutamate + Phenylpyruvate  (cytosol)
   Genes: WP_035353357.1 or WP_089179365.1 or WP_089179366.1
   MetaNetX MNXR102631

3. 5-Hydroxy-L-tryptophan:2-oxoglutarate aminotransferase (rxn01947_c0), EC 2.6.1.1, 2.6.1.57, 2.6.1.27
   2-Oxoglutarate + 5-Hydroxy-L-tryptophan <-> L-Glutamate + 5-Hydroxyindolepyruvate  (cytosol)
   Genes: WP_089179365.1 or WP_089179366.1
   MetaNetX MNXR107675

Genes: WP_089179365.1, WP_089179366.1, WP_035353357.1